Histidine Metabolism in an organism or community that the file does not name
Subsystem of 156 (SBRG/bigg_models), a genome-scale metabolic model of an organism or community that the file does not name. It holds 10 reactions and 9 genes.

- alpha-D-Ribose 5-phosphate + ATP <-> 5-Phospho-alpha-D-ribose 1-diphosphate + H+ + AMP in the cytosol. Phosphoribosylpyrophosphate synthetase (EC 2.7.6.1), encoded by LF82_1744.
- 5-Phospho-alpha-D-ribose 1-diphosphate + ATP -> Diphosphate + 1-(5-Phosphoribosyl)-ATP in the cytosol. ATP phosphoribosyltransferase (EC 2.4.2.17), encoded by LF82_1003.
- H2O + 1-(5-Phosphoribosyl)-ATP -> H+ + 1-(5-Phosphoribosyl)-AMP + Diphosphate in the cytosol. Phosphoribosyl-ATP pyrophosphatase (EC 3.6.1.31), encoded by LF82_1005.
- 1-(5-Phosphoribosyl)-AMP + H2O -> 1-(5-Phosphoribosyl)-5-[(5-phosphoribosylamino)methylideneamino]imidazole-4-carboxamide in the cytosol. Phosphoribosyl-AMP cyclohydrolase (EC 3.5.4.19), encoded by LF82_1005.
- 1-(5-Phosphoribosyl)-5-[(5-phosphoribosylamino)methylideneamino]imidazole-4-carboxamide <-> 5-[(5-phospho-1-deoxyribulos-1-ylamino)methylideneamino]-1-(5-phosphoribosyl)imidazole-4-carboxamide in the cytosol. 1-(5-phosphoribosyl)-5-[(5-phosphoribosylamino)methylideneamino)imidazole-4-carboxamide isomerase (EC 5.3.1.16), encoded by LF82_0998.
- 5-[(5-phospho-1-deoxyribulos-1-ylamino)methylideneamino]-1-(5-phosphoribosyl)imidazole-4-carboxamide + L-Glutamine -> 5-Amino-1-(5-Phospho-D-ribosyl)imidazole-4-carboxamide + H+ + L-Glutamate + D-erythro-1-(Imidazol-4-yl)glycerol 3-phosphate in the cytosol. Imidazole-glycerol-3-phosphate synthase (EC 2.4.2.-, 4.1.3.-, 4.3.2.), encoded by LF82_1004 and LF82_1002.
- D-erythro-1-(Imidazol-4-yl)glycerol 3-phosphate -> 3-(Imidazol-4-yl)-2-oxopropyl phosphate + H2O in the cytosol. Imidazoleglycerol-phosphate dehydratase (EC 4.2.1.19), encoded by LF82_0999.
- L-Glutamate + 3-(Imidazol-4-yl)-2-oxopropyl phosphate -> 2-Oxoglutarate + L-Histidinol phosphate in the cytosol. Histidinol-phosphate transaminase (EC 2.6.1.9), encoded by LF82_1000.
- H2O + L-Histidinol phosphate -> L-Histidinol + Phosphate in the cytosol. Histidinol-phosphatase (EC 3.1.3.15), encoded by LF82_0999.
- H2O + L-Histidinol + 2 NAD+ -> 2 NADH + L-Histidine + 3 H+ in the cytosol. Histidinol dehydrogenase (EC 1.1.1.23), encoded by LF82_1001.